alpha-Linolenic acid metabolism in Flavonifractor sp. 2789STDY5834895 & sp. 2789STDY5834937 /  [Clostridium] sp. 2789STDY5608878 (metagenomic species pangenome msp_0977)
Subsystem of Gut microbiome atlas model msp_0977, a genome-scale metabolic model of Flavonifractor sp. 2789STDY5834895 & sp. 2789STDY5834937 /  [Clostridium] sp. 2789STDY5608878 (metagenomic species pangenome msp_0977). It holds 3 reactions.
The model file names no subsystems; reactions are grouped by the subsystem or pathway that their identifiers have in BiGG, VMH, KEGG or MetaCyc, so a group may be only a fragment of its pathway.

1. rxn07679, EC 4.2.1.17, 4.2.1.74
   H2O + trans-2-Enoyl-OPC8-CoA -> 3-Hydroxy-OPC8-CoA  (cytosol)

2. rxn07683, EC 4.2.1.17, 4.2.1.74
   H2O + trans-2-Enoyl-OPC6-CoA -> 3-Hydroxy-OPC6-CoA  (cytosol)

3. rxn07687, EC 4.2.1.17, 4.2.1.74
   H2O + trans-2-Enoyl-OPC4-CoA -> 3-Hydroxy-OPC4-CoA  (cytosol)